One subsystem of AGORA2 Staphylococcus aureus subsp aureus 21262, a genome-scale metabolic model of Staphylococcus aureus subsp aureus 21262, version 2.01: 9 reactions and 8 genes.

1. 6-phospho-beta-galactosidase, EC 3.2.1.85
   H2O + Lactose 6-phosphate <=> 6-Phospho-D-galactose + D-glucose  (cytosol)

2. 6-phospho-beta-galactosidase, EC 3.2.1.85
   H2O + Lactose 6-phosphate <=> 6-Phospho-D-galactose + beta D-glucose  (cytosol)
   Genes: SA21262_RS11740

3. galactose-6-phosphate isomerase, EC 5.3.1.26
   6-Phospho-D-galactose <=> D-Tagatose 6-phosphate  (cytosol)
   Genes: SA21262_RS11710 or SA21262_RS11715

4. Galactitol-1-phosphate dehydrogenase, EC 1.1.1.251
   Galactitol 1-phosphate + NAD+ <=> H+ + NADH + D-Tagatose 6-phosphate  (cytosol)
   Genes: SA21262_RS06010

5. Galactokinase, EC 2.7.1.6
   ATP + D-Galactose => ADP + D-galactopyranose 1-phosphate + H+  (cytosol)

6. UDPglucose-Hexose-1-Phosphate Uridylyltransferase, EC 2.7.7.12
   D-galactopyranose 1-phosphate + UDPglucose <=> D-Glucose 1-phosphate + UDP-D-galactose(2-)  (cytosol)

7. UTP-Glucose-1-Phosphate Uridylyltransferase, EC 2.7.7.9
   D-Glucose 1-phosphate + H+ + UTP <=> Diphosphate + UDPglucose  (cytosol)
   Genes: SA21262_RS11570

8. UDPglucose 4-Epimerase, EC 5.1.3.2
   UDPglucose <=> UDP-D-galactose(2-)  (cytosol)
   Genes: SA21262_RS14780 or SA21262_RS06810

9. Tagatose-bisphosphate aldolase, EC 4.1.2.40
   D-Tagatose 1,6-biphosphate <=> Dihydroxyacetone phosphate + Glyceraldehyde 3-phosphate  (cytosol)
   Genes: SA21262_RS11725

Genes: SA21262_RS11740, SA21262_RS11710, SA21262_RS11715, SA21262_RS11570, SA21262_RS06010, SA21262_RS11725, SA21262_RS14780, SA21262_RS06810

Subsystem: Galactose metabolism